A KEGG organism pathway
Organism: Sphingomonas lutea (Prokaryotes > Bacteria > Alphaproteobacteria > Sphingomonas)
Projected from a reference pathway through KEGG orthologs, so not all of it need apply to this organism.
Only part of this genome's gene assignments is listed here. (part 6 of 6)

## Further reactions
* NAD+ <=> Nicotinamide. NAD+ + Histone N6-acetyl-L-lysine + H2O <=> Nicotinamide + Histone-L-lysine + O-Acetyl-ADP-ribose + H+ (R10633, EC 2.3.1.286). Catalysed by NAD-dependent protein deacetylase/lipoamidase: H9L13_05975.
* NAD+ <=> Nicotinamide. NAD+ + Protein N6-acetyl-L-lysine + H2O <=> Nicotinamide + Protein lysine + O-Acetyl-ADP-ribose + H+ (R10634, EC 2.3.1.286). Catalysed by NAD-dependent protein deacetylase/lipoamidase: H9L13_05975.
* NAD+ <=> NADP+. NADPH + NAD+ + H+ <=> NADP+ + NADH + H+ (R13176, EC 7.1.1.1). Catalysed by proton-translocating NAD(P)+ transhydrogenase subunit alpha: H9L13_09250, H9L13_09275; proton-translocating NAD(P)+ transhydrogenase subunit beta: H9L13_09245.
* dGDP <=> dGTP. dGTP + Pyruvate <=> dGDP + Phosphoenolpyruvate (R01858, EC 2.7.1.40). Catalysed by pyruvate kinase: pyk.
* dGDP <=> dGMP. ATP + dGMP <=> ADP + dGDP (R02090, EC 2.7.4.8). Catalysed by guanylate kinase: gmk.
* dCDP <=> dCMP. ATP + dCMP <=> ADP + dCDP (R01665, EC 2.7.4.25). Catalysed by CMP/dCMP kinase: H9L13_03710.
* 4-Methyl-2-oxopentanoate <=> L-Leucine. L-Leucine + H2O + NAD+ <=> 4-Methyl-2-oxopentanoate + Ammonia + NADH + H+ (R01088, EC 1.4.1.9). Catalysed by leucine dehydrogenase: H9L13_08355.
* Links Enzyme N6-(lipoyl)lysine + 4-Methyl-2-oxopentanoate and [Dihydrolipoyllysine-residue (2-methylpropanoyl)transferase] S-(3-methylbutanoyl)dihydrolipoyllysine. 4-Methyl-2-oxopentanoate + Enzyme N6-(lipoyl)lysine <=> [Dihydrolipoyllysine-residue (2-methylpropanoyl)transferase] S-(3-methylbutanoyl)dihydrolipoyllysine + CO2 (R01702, EC 1.2.4.4). Catalysed by 2-oxoisovalerate dehydrogenase E1 component subunit alpha: H9L13_11270; 2-oxoisovalerate dehydrogenase E1 component subunit beta: H9L13_11275; 2-oxoisovalerate dehydrogenase E1 component: H9L13_10090.
* L-Alanine <=> Pyruvate. L-Alanine + NAD+ + H2O <=> Pyruvate + Ammonia + NADH + H+ (R00396, EC 1.4.1.1). Catalysed by alanine dehydrogenase: ald (H9L13_08325).
* D-Arginine <=> 5-Guanidino-2-oxopentanoate. D-Arginine + H2O + Oxygen <=> 5-Guanidino-2-oxopentanoate + Ammonia + Hydrogen peroxide (R02923, EC 1.4.3.3). Catalysed by D-amino-acid oxidase: H9L13_04770.
* Indole <=> L-Tryptophan. L-Serine + Indole <=> L-Tryptophan + H2O (R00674, EC 4.2.1.20). Catalysed by tryptophan synthase beta chain: trpB.
* Pyridoxal phosphate <=> Pyridoxamine phosphate. Pyridoxamine phosphate + H2O + Oxygen <=> Pyridoxal phosphate + Ammonia + Hydrogen peroxide (R00277, EC 1.4.3.5). Catalysed by pyridoxamine 5'-phosphate oxidase: pdxH.
* O-Phospho-L-serine <=> L-Cysteine. O-Phospho-L-serine + Hydrogen sulfide <=> L-Cysteine + Orthophosphate (R07274, EC 2.5.1.47). Catalysed by cysteine synthase: cysK.
* Tryptamine <=> Indole-3-acetaldehyde. Tryptamine + H2O + Oxygen <=> Indole-3-acetaldehyde + Ammonia + Hydrogen peroxide (R02173, EC 1.4.3.4). Catalysed by monoamine oxidase: H9L13_05335.
* dTTP <=> dTMP. dTTP + H2O <=> dTMP + Diphosphate (R11323, EC 3.6.1.9, 3.6.1.-). Catalysed by nucleoside triphosphate diphosphatase: mazG; nucleoside triphosphate pyrophosphatase: maf.
* Thymidine <=> dTMP. dTMP + H2O <=> Thymidine + Orthophosphate (R01569, EC 3.1.3.5). Catalysed by 5'/3'-nucleotidase: surE.
* 3-Hydroxypimeloyl-CoA <=> 3-Oxopimeloyl-CoA. 3-Hydroxypimeloyl-CoA + NAD+ <=> 3-Oxopimeloyl-CoA + NADH + H+ (R05305, EC 1.1.1.35). Catalysed by 3-hydroxyacyl-CoA dehydrogenase: H9L13_11420.
* 3-Oxopimeloyl-CoA <=> Glutaryl-CoA. 3-Oxopimeloyl-CoA + CoA <=> Glutaryl-CoA + Acetyl-CoA (R05586, EC 2.3.1.16). Catalysed by acetyl-CoA acyltransferase: H9L13_09995.
* Biotin <=> Biotinyl-5'-AMP. ATP + Biotin <=> Diphosphate + Biotinyl-5'-AMP (R01074, EC 6.3.4.15). Catalysed by BirA family transcriptional regulator, biotin operon repressor / biotin---[acetyl-CoA-carboxylase] ligase: H9L13_08740.
* Biotinyl-5'-AMP <=> Holo-[carboxylase]. Biotinyl-5'-AMP + Apo-[carboxylase] <=> AMP + Holo-[carboxylase] (R05145, EC 6.3.4.15). Catalysed by BirA family transcriptional regulator, biotin operon repressor / biotin---[acetyl-CoA-carboxylase] ligase: H9L13_08740.
* HCO3- <=> CO2. HCO3- + H+ <=> CO2 + H2O (R10092, EC 4.2.1.1). Catalysed by carbonic anhydrase: H9L13_07940; carbonic anhydrase: H9L13_04885.
* Tetrahydrobiopterin <=> 4a-Hydroxytetrahydrobiopterin. L-Phenylalanine + Tetrahydrobiopterin + Oxygen <=> L-Tyrosine + 4a-Hydroxytetrahydrobiopterin (R07211, EC 1.14.16.1). Catalysed by phenylalanine-4-hydroxylase: H9L13_02195.
* Tetrahydrobiopterin <=> 7,8-Dihydrobiopterin. Tetrahydrobiopterin + NADP+ <=> 7,8-Dihydrobiopterin + NADPH + H+ (R11765, EC 1.5.1.3). Catalysed by dihydrofolate reductase: H9L13_11480.
* Tyramine <=> 4-Hydroxyphenylacetaldehyde. Tyramine + H2O + Oxygen <=> 4-Hydroxyphenylacetaldehyde + Ammonia + Hydrogen peroxide (R02382, EC 1.4.3.4). Catalysed by monoamine oxidase: H9L13_05335.
* S-Formylglutathione <=> Formate. S-Formylglutathione + H2O <=> Formate + Glutathione (R00527, EC 3.1.2.12). Catalysed by S-formylglutathione hydrolase: fghA (H9L13_04605).
* Molybdoenzyme molybdenum cofactor <=> Guanylyl molybdenum cofactor. Molybdoenzyme molybdenum cofactor + GTP <=> Guanylyl molybdenum cofactor + Diphosphate (R11581, EC 2.7.7.77). Catalysed by molybdenum cofactor guanylyltransferase: H9L13_09455.
* Dopamine <=> 3,4-Dihydroxyphenylacetaldehyde. Dopamine + H2O + Oxygen <=> 3,4-Dihydroxyphenylacetaldehyde + Ammonia + Hydrogen peroxide (R04300, EC 1.4.3.4). Catalysed by monoamine oxidase: H9L13_05335.
* 3-Methoxytyramine <=> 3-Methoxy-4-hydroxyphenylacetaldehyde. 3-Methoxytyramine + H2O + Oxygen <=> 3-Methoxy-4-hydroxyphenylacetaldehyde + Hydrogen peroxide + Ammonia (R04890, EC 1.4.3.4). Catalysed by monoamine oxidase: H9L13_05335.
* 5-Oxoproline <=> L-Glutamate. ATP + 5-Oxoproline + 2 H2O <=> ADP + Orthophosphate + L-Glutamate (R00251, EC 3.5.2.9). Catalysed by 5-oxoprolinase (ATP-hydrolysing): H9L13_06610.
* Propanoate <=> Propanoyl-CoA. ATP + Propanoate + CoA <=> AMP + Diphosphate + Propanoyl-CoA (R00925, EC 6.2.1.1). Catalysed by acetyl-CoA synthetase: acs.
* D-Tagatose 6-phosphate <=> D-Tagatose 1,6-bisphosphate. D-Tagatose 6-phosphate + ATP <=> D-Tagatose 1,6-bisphosphate + ADP (R03236, EC 2.7.1.11). Catalysed by 6-phosphofructokinase 2: H9L13_04890.
* D-Tagatose 6-phosphate <=> D-Tagatose 1,6-bisphosphate. CTP + D-Tagatose 6-phosphate <=> CDP + D-Tagatose 1,6-bisphosphate (R03237, EC 2.7.1.11). Catalysed by 6-phosphofructokinase 2: H9L13_04890.
* D-Tagatose 6-phosphate <=> D-Tagatose 1,6-bisphosphate. UTP + D-Tagatose 6-phosphate <=> UDP + D-Tagatose 1,6-bisphosphate (R03238, EC 2.7.1.11). Catalysed by 6-phosphofructokinase 2: H9L13_04890.
* D-Tagatose 6-phosphate <=> D-Tagatose 1,6-bisphosphate. ITP + D-Tagatose 6-phosphate <=> IDP + D-Tagatose 1,6-bisphosphate (R03239, EC 2.7.1.11). Catalysed by 6-phosphofructokinase 2: H9L13_04890.
* myo-Inositol 4-phosphate <=> myo-Inositol. myo-Inositol 4-phosphate + H2O <=> myo-Inositol + Orthophosphate (R01186, EC 3.1.3.25). Catalysed by myo-inositol-1(or 4)-monophosphatase: H9L13_08835.
* Agmatine <=> N-Carbamoylputrescine. Agmatine + H2O <=> N-Carbamoylputrescine + Ammonia (R01416, EC 3.5.3.12). Catalysed by agmatine deiminase: H9L13_09165.
* N-Carbamoylputrescine <=> Putrescine. N-Carbamoylputrescine + H2O <=> Putrescine + CO2 + Ammonia (R01152, EC 3.5.1.53). Catalysed by N-carbamoylputrescine amidase: aguB (H9L13_09170).
* L-Noradrenaline <=> 3,4-Dihydroxymandelaldehyde. L-Noradrenaline + H2O + Oxygen <=> 3,4-Dihydroxymandelaldehyde + Ammonia + Hydrogen peroxide (R02532, EC 1.4.3.4). Catalysed by monoamine oxidase: H9L13_05335.
* 3,4-Dihydroxymandelaldehyde <=> L-Adrenaline. L-Adrenaline + H2O + Oxygen <=> 3,4-Dihydroxymandelaldehyde + Methylamine + Hydrogen peroxide (R02919, EC 1.4.3.4). Catalysed by monoamine oxidase: H9L13_05335.
* L-Metanephrine <=> 3-Methoxy-4-hydroxyphenylglycolaldehyde. L-Metanephrine + H2O + Oxygen <=> 3-Methoxy-4-hydroxyphenylglycolaldehyde + Hydrogen peroxide + Methylamine (R04894, EC 1.4.3.4). Catalysed by monoamine oxidase: H9L13_05335.
* L-Normetanephrine <=> 3-Methoxy-4-hydroxyphenylglycolaldehyde. L-Normetanephrine + H2O + Oxygen <=> 3-Methoxy-4-hydroxyphenylglycolaldehyde + Ammonia + Hydrogen peroxide (R04893, EC 1.4.3.4). Catalysed by monoamine oxidase: H9L13_05335.
* L-Glutamate 5-semialdehyde <=> L-Glutamate. L-Glutamate 5-semialdehyde + NAD+ + H2O <=> L-Glutamate + NADH + H+ (R00245, EC 1.2.1.88). Catalysed by RHH-type transcriptional regulator, proline utilization regulon repressor / proline dehydrogenase / delta 1-pyrroline-5-carboxylate dehydrogenase: putA.
* 3'-Phosphoadenylyl sulfate <=> Adenylyl sulfate. 3'-Phosphoadenylyl sulfate + H2O <=> Adenylyl sulfate + Orthophosphate (R00508, EC 3.1.3.7). Catalysed by 3'(2'), 5'-bisphosphate nucleotidase: cysQ (H9L13_10310).
* UDP-L-arabinose <=> UDP-L-arabinofuranose (R09009, EC 5.4.99.9). Catalysed by UDP-galactopyranose mutase: glf.
* sn-Glycerol 3-phosphate <=> Glycerone phosphate. sn-Glycerol 3-phosphate + NAD+ <=> Glycerone phosphate + NADH + H+ (R00842, EC 1.1.1.94). Catalysed by glycerol-3-phosphate dehydrogenase (NAD(P)+): H9L13_01350.
* sn-Glycerol 3-phosphate <=> Glycerone phosphate. sn-Glycerol 3-phosphate + NADP+ <=> Glycerone phosphate + NADPH + H+ (R00844, EC 1.1.1.94). Catalysed by glycerol-3-phosphate dehydrogenase (NAD(P)+): H9L13_01350.
* sn-Glycerol 3-phosphate <=> Glycerol. ATP + Glycerol <=> ADP + sn-Glycerol 3-phosphate (R00847, EC 2.7.1.30). Catalysed by glycerol kinase: glpK (H9L13_02590).
* sn-Glycerol 3-phosphate <=> 1-Acyl-sn-glycerol 3-phosphate. Acyl phosphate + sn-Glycerol 3-phosphate <=> 1-Acyl-sn-glycerol 3-phosphate + Orthophosphate (R12241, EC 2.3.1.275). Catalysed by acyl phosphate:glycerol-3-phosphate acyltransferase: plsY (H9L13_09115).
* cis-4-Hydroxy-D-proline <=> 1-Pyrroline-4-hydroxy-2-carboxylate. cis-4-Hydroxy-D-proline + Oxygen <=> 1-Pyrroline-4-hydroxy-2-carboxylate + Hydrogen peroxide (R04221, EC 1.4.3.3). Catalysed by D-amino-acid oxidase: H9L13_04770.
* CDP-diacylglycerol <=> Phosphatidylglycerophosphate. CDP-diacylglycerol + sn-Glycerol 3-phosphate <=> CMP + Phosphatidylglycerophosphate (R01801, EC 2.7.8.5). Catalysed by CDP-diacylglycerol---glycerol-3-phosphate 3-phosphatidyltransferase: pgsA (H9L13_04940).
* D-Glucose 6-phosphate <=> D-Fructose 6-phosphate (R00771, EC 5.3.1.9). Catalysed by glucose-6-phosphate isomerase: pgi.
* D-Ornithine <=> 5-Amino-2-oxopentanoic acid. D-Ornithine + H2O + Oxygen <=> 5-Amino-2-oxopentanoic acid + Ammonia + Hydrogen peroxide (R02457, EC 1.4.3.3). Catalysed by D-amino-acid oxidase: H9L13_04770.
* Glutathione <=> Cys-Gly. Glutathione + H2O <=> Cys-Gly + L-Glutamate (R00494, EC 3.4.19.13). Catalysed by gamma-glutamyltranspeptidase / glutathione hydrolase: H9L13_00785.
* Cys-Gly <=> Glycine + L-Cysteine. Cys-Gly + H2O <=> L-Cysteine + Glycine (R00899, EC 3.4.11.1, 3.4.11.2). Catalysed by leucyl aminopeptidase: H9L13_04935, H9L13_06190, H9L13_08495; aminopeptidase N: pepN (H9L13_00110).
* Glutathione <=> (5-L-Glutamyl)-L-amino acid. Glutathione + L-Amino acid <=> Cys-Gly + (5-L-Glutamyl)-L-amino acid (R01262, EC 2.3.2.2). Catalysed by gamma-glutamyltranspeptidase / glutathione hydrolase: H9L13_00785.
* Glutathione <=> R-S-Glutathione. RX + Glutathione <=> Halide + R-S-Glutathione (R03522, EC 2.5.1.18). Catalysed by glutathione S-transferase: H9L13_00470, H9L13_03760, H9L13_04445, H9L13_05625, H9L13_08980.
* R-S-Glutathione <=> R-S-Cysteinylglycine. R-S-Glutathione + H2O <=> R-S-Cysteinylglycine + L-Glutamate (R03916, EC 2.3.2.2). Catalysed by gamma-glutamyltranspeptidase / glutathione hydrolase: H9L13_00785.
* R-S-Cysteinylglycine <=> S-Substituted L-cysteine. R-S-Cysteinylglycine + H2O <=> S-Substituted L-cysteine + Glycine (R04951, EC 3.4.11.1, 3.4.11.2). Catalysed by leucyl aminopeptidase: H9L13_04935, H9L13_06190, H9L13_08495; aminopeptidase N: pepN.
* Glutathione disulfide <=> Glutathione. 2 Glutathione + NADP+ <=> Glutathione disulfide + NADPH + H+ (R00115, EC 1.8.1.7). Catalysed by glutathione reductase (NADPH): gorA (H9L13_06000).
* Glutathione disulfide <=> Glutathione. 2 Glutathione + ROOH <=> Glutathione disulfide + H2O + ROH (R12578, EC 1.11.1.27). Catalysed by glutaredoxin/glutathione-dependent peroxiredoxin: H9L13_07360.
* Nitroalkane <=> Nitrite. Ethylnitronate + Oxygen + Reduced FMN <=> Acetaldehyde + Nitrite + FMN + H2O (R00025, EC 1.13.12.16). Catalysed by nitronate monooxygenase: H9L13_06600.
* Peptide <=> L-Proline. Peptide + H2O <=> L-Proline + Peptide (R00135, EC 3.4.11.5). Catalysed by proline iminopeptidase: pip (H9L13_04030).
* L-Asparagine <=> L-Aspartate. L-Asparagine + H2O <=> L-Aspartate + Ammonia (R00485, EC 3.5.1.1). Catalysed by L-asparaginase / beta-aspartyl-peptidase: H9L13_01950.
* L-Asparagine <=> L-Aspartate. ATP + L-Aspartate + L-Glutamine + H2O <=> AMP + Diphosphate + L-Asparagine + L-Glutamate (R00578, EC 6.3.5.4). Catalysed by asparagine synthase (glutamine-hydrolysing): H9L13_06435.
* ITP <=> IMP. ITP + H2O <=> IMP + Diphosphate (R00720, EC 3.6.1.66). Catalysed by XTP/dITP diphosphohydrolase: rdgB; nucleoside triphosphate diphosphatase: mazG.
* ITP <=> IDP. ATP + IDP <=> ADP + ITP (R00722, EC 2.7.4.6). Catalysed by nucleoside-diphosphate kinase: ndk.
* Ethanol <=> Acetaldehyde. Ethanol + NADP+ <=> Acetaldehyde + NADPH + H+ (R00746, EC 1.1.1.2). Catalysed by alcohol dehydrogenase (NADP+): H9L13_04415.
* ADP-ribose <=> D-Ribose 5-phosphate. ADP-ribose + H2O <=> AMP + D-Ribose 5-phosphate (R01054, EC 3.6.1.13, 3.6.1.-). Catalysed by ADP-ribose diphosphatase: H9L13_05445.
* Acyl-[acyl-carrier protein] <=> trans-2,3-Dehydroacyl-[acyl-carrier protein]. Acyl-[acyl-carrier protein] + NADP+ <=> trans-2,3-Dehydroacyl-[acyl-carrier protein] + NADPH + H+ (R01404, EC 1.3.1.10). Catalysed by enoyl-[acyl-carrier protein] reductase I: fabI.
* Cob(I)alamin <=> Cobamide coenzyme. ATP + Cob(I)alamin <=> Triphosphate + Cobamide coenzyme (R01492, EC 2.5.1.17). Catalysed by cob(I)alamin adenosyltransferase: H9L13_00900.
* Deoxycytidine <=> dCMP. dCMP + H2O <=> Deoxycytidine + Orthophosphate (R01664, EC 3.1.3.5). Catalysed by 5'/3'-nucleotidase: surE.
* Pyridoxal <=> Pyridoxamine. Pyridoxamine + H2O + Oxygen <=> Pyridoxal + Ammonia + Hydrogen peroxide (R01710, EC 1.4.3.5). Catalysed by pyridoxamine 5'-phosphate oxidase: pdxH.
* Pyridoxal <=> Pyridoxine. Pyridoxine + Oxygen <=> Pyridoxal + Hydrogen peroxide (R01711, EC 1.4.3.5). Catalysed by pyridoxamine 5'-phosphate oxidase: pdxH.
* (R)-S-Lactoylglutathione <=> (R)-Lactate. (R)-S-Lactoylglutathione + H2O <=> Glutathione + (R)-Lactate (R01736, EC 3.1.2.6). Catalysed by hydroxyacylglutathione hydrolase: gloB (H9L13_00770), H9L13_03205.
* O-Acetyl-L-homoserine <=> L-Homoserine. Acetyl-CoA + L-Homoserine <=> CoA + O-Acetyl-L-homoserine (R01776, EC 2.3.1.31). Catalysed by homoserine O-acetyltransferase/O-succinyltransferase: H9L13_12340.
* N-Methylhistamine <=> Methylimidazole acetaldehyde. N-Methylhistamine + H2O + Oxygen <=> Methylimidazole acetaldehyde + Ammonia + Hydrogen peroxide (R04674, EC 1.4.3.4). Catalysed by monoamine oxidase: H9L13_05335.
* Nicotinamide-beta-riboside <=> Nicotinamide D-ribonucleotide. Nicotinamide D-ribonucleotide + H2O <=> Nicotinamide-beta-riboside + Orthophosphate (R02323, EC 3.1.3.5). Catalysed by 5'/3'-nucleotidase: surE.
* Nicotinamide D-ribonucleotide <=> NAD+. NAD+ + H2O <=> AMP + Nicotinamide D-ribonucleotide (R00103, EC 3.6.1.9). Catalysed by nucleoside triphosphate diphosphatase: mazG.
* Nicotinamide D-ribonucleotide <=> NAD+. ATP + Nicotinamide D-ribonucleotide <=> Diphosphate + NAD+ (R00137, EC 2.7.7.18). Catalysed by nicotinate-nucleotide adenylyltransferase: H9L13_03830.
* Nicotinamide D-ribonucleotide <=> Nicotinate D-ribonucleotide. Nicotinamide D-ribonucleotide + H2O <=> Nicotinate D-ribonucleotide + Ammonia (R02322, EC 3.5.1.42). Catalysed by nicotinamide-nucleotide amidase: H9L13_07955.
* Deoxyuridine <=> dUMP. dUMP + H2O <=> Deoxyuridine + Orthophosphate (R02102, EC 3.1.3.5). Catalysed by 5'/3'-nucleotidase: surE.
* (R)-S-Lactoylglutathione <=> Methylglyoxal. (R)-S-Lactoylglutathione <=> Glutathione + Methylglyoxal (R02530, EC 4.4.1.5). Catalysed by lactoylglutathione lyase: H9L13_00765, H9L13_08480.
* beta-D-Fructose 6-phosphate <=> alpha-D-Glucose 6-phosphate. alpha-D-Glucose 6-phosphate <=> beta-D-Fructose 6-phosphate (R02740, EC 5.3.1.9). Catalysed by glucose-6-phosphate isomerase: pgi.
* 3-Oxoacyl-[acyl-carrier protein] <=> (3R)-3-Hydroxyacyl-[acyl-carrier protein]. (3R)-3-Hydroxyacyl-[acyl-carrier protein] + NADP+ <=> 3-Oxoacyl-[acyl-carrier protein] + NADPH + H+ (R02767, EC 1.1.1.100). Catalysed by 3-oxoacyl-[acyl-carrier protein] reductase: H9L13_04850, fabG.
* (3R)-3-Hydroxyacyl-[acyl-carrier protein] <=> trans-2,3-Dehydroacyl-[acyl-carrier protein]. (3R)-3-Hydroxyacyl-[acyl-carrier protein] <=> trans-2,3-Dehydroacyl-[acyl-carrier protein] + H2O (R10208, EC 4.2.1.59). Catalysed by 3-hydroxyacyl-[acyl-carrier-protein] dehydratase: fabZ.
* UDP-N-acetylmuramoyl-L-alanine <=> UDP-N-acetylmuramoyl-L-alanyl-D-glutamate. ATP + UDP-N-acetylmuramoyl-L-alanine + D-Glutamate <=> ADP + Orthophosphate + UDP-N-acetylmuramoyl-L-alanyl-D-glutamate (R02783, EC 6.3.2.9). Catalysed by UDP-N-acetylmuramoylalanine--D-glutamate ligase: H9L13_12070.
* UDP-N-acetylmuramoyl-L-alanyl-gamma-D-glutamyl-L-lysine <=> UDPMurNAc(oyl-L-Ala-D-gamma-Glu-L-Lys-D-Ala-D-Ala). ATP + UDP-N-acetylmuramoyl-L-alanyl-gamma-D-glutamyl-L-lysine + D-Alanyl-D-alanine <=> ADP + Orthophosphate + UDPMurNAc(oyl-L-Ala-D-gamma-Glu-L-Lys-D-Ala-D-Ala) (R04573, EC 6.3.2.10). Catalysed by UDP-N-acetylmuramoyl-tripeptide--D-alanyl-D-alanine ligase: H9L13_12080.
* UDPMurNAc(oyl-L-Ala-D-gamma-Glu-L-Lys-D-Ala-D-Ala) <=> MurAc(oyl-L-Ala-D-gamma-Glu-L-Lys-D-Ala-D-Ala)-diphospho-undecaprenol. UDPMurNAc(oyl-L-Ala-D-gamma-Glu-L-Lys-D-Ala-D-Ala) + di-trans,poly-cis-Undecaprenyl phosphate <=> UMP + MurAc(oyl-L-Ala-D-gamma-Glu-L-Lys-D-Ala-D-Ala)-diphospho-undecaprenol (R05629, EC 2.7.8.13). Catalysed by phospho-N-acetylmuramoyl-pentapeptide-transferase: H9L13_12075.
* MurAc(oyl-L-Ala-D-gamma-Glu-L-Lys-D-Ala-D-Ala)-diphospho-undecaprenol <=> Undecaprenyl-diphospho-N-acetylmuramoyl-(N-acetylglucosamine)-L-alanyl-gamma-D-glutamyl-L-lysyl-D-alanyl-D-alanine. MurAc(oyl-L-Ala-D-gamma-Glu-L-Lys-D-Ala-D-Ala)-diphospho-undecaprenol + UDP-N-acetyl-alpha-D-glucosamine <=> Undecaprenyl-diphospho-N-acetylmuramoyl-(N-acetylglucosamine)-L-alanyl-gamma-D-glutamyl-L-lysyl-D-alanyl-D-alanine + UDP (R05662, EC 2.4.1.227). Catalysed by UDP-N-acetylglucosamine--N-acetylmuramyl-(pentapeptide) pyrophosphoryl-undecaprenol N-acetylglucosamine transferase: murG.
* XTP <=> Xanthosine 5'-phosphate. XTP + H2O <=> Xanthosine 5'-phosphate + Diphosphate (R02720, EC 3.6.1.66). Catalysed by XTP/dITP diphosphohydrolase: rdgB.
* 5-Hydroxyindoleacetaldehyde <=> Serotonin. Serotonin + H2O + Oxygen <=> 5-Hydroxyindoleacetaldehyde + Ammonia + Hydrogen peroxide (R02908, EC 1.4.3.4). Catalysed by monoamine oxidase: H9L13_05335.
* Pantetheine <=> Pantetheine 4'-phosphate. ATP + Pantetheine <=> ADP + Pantetheine 4'-phosphate (R02971, EC 2.7.1.33). Catalysed by type III pantothenate kinase: H9L13_08735.
* Leukotriene B4 <=> Leukotriene A4. Leukotriene A4 + H2O <=> Leukotriene B4 (R03057, EC 3.3.2.6). Catalysed by leukotriene-A4 hydrolase: H9L13_02465.
* UDP-N-acetylmuramoyl-L-alanine <=> UDP-N-acetylmuramate. ATP + UDP-N-acetylmuramate + L-Alanine <=> ADP + Orthophosphate + UDP-N-acetylmuramoyl-L-alanine (R03193, EC 6.3.2.8). Catalysed by UDP-N-acetylmuramate--alanine ligase: H9L13_05380, H9L13_12055.
* 3'-AMP <=> Adenosine. 3'-AMP + H2O <=> Adenosine + Orthophosphate (R01562, EC 3.1.3.6). Catalysed by 5'/3'-nucleotidase: surE.
* 3'-UMP <=> Uridine. 3'-UMP + H2O <=> Uridine + Orthophosphate (R01877, EC 3.1.3.6). Catalysed by 5'/3'-nucleotidase: surE.
* Carbamate <=> Carbamoyl phosphate. ATP + Carbamate <=> ADP + Carbamoyl phosphate (R01395, EC 6.3.5.5). Catalysed by carbamoyl-phosphate synthase large subunit: carB; carbamoyl-phosphate synthase small subunit: carA.
* D-Allose 6-phosphate <=> D-Allulose 6-phosphate (R09030, EC 5.3.1.6). Catalysed by ribose 5-phosphate isomerase B: rpiB.
* L-Selenocysteine <=> L-Alanine + Hydrogen selenide. L-Selenocysteine + Reduced acceptor <=> Hydrogen selenide + L-Alanine + Acceptor (R03599, EC 4.4.1.16). Catalysed by cysteine desulfurase / selenocysteine lyase: H9L13_00825.
* Aminoacetone <=> Methylglyoxal. Aminoacetone + H2O + Oxygen <=> Methylglyoxal + Ammonia + Hydrogen peroxide (R02529, EC 1.4.3.4). Catalysed by monoamine oxidase: H9L13_05335.
* Glutaminyl-tRNA <=> L-Glutamyl-tRNA(Gln). Glutaminyl-tRNA + L-Glutamate + Orthophosphate + ADP <=> L-Glutamyl-tRNA(Gln) + L-Glutamine + ATP + H2O (R03905, EC 6.3.5.7). Catalysed by aspartyl-tRNA(Asn)/glutamyl-tRNA(Gln) amidotransferase subunit A: gatA (H9L13_07005); aspartyl-tRNA(Asn)/glutamyl-tRNA(Gln) amidotransferase subunit B: gatB (H9L13_07010); aspartyl-tRNA(Asn)/glutamyl-tRNA(Gln) amidotransferase subunit C: gatC (H9L13_07000).
* 3'-CMP <=> Cytidine. 3'-CMP + H2O <=> Cytidine + Orthophosphate (R02370, EC 3.1.3.6). Catalysed by 5'/3'-nucleotidase: surE.
* 2-Methylbut-2-enoyl-CoA <=> (S)-2-Methylbutanoyl-CoA. (S)-2-Methylbutanoyl-CoA + Acceptor <=> 2-Methylbut-2-enoyl-CoA + Reduced acceptor (R03172, EC 1.3.8.7). Catalysed by acyl-CoA dehydrogenase: H9L13_10135.
* 5-Hydroxykynurenamine <=> 4,6-Dihydroxyquinoline. 5-Hydroxykynurenamine + H2O + Oxygen <=> 4,6-Dihydroxyquinoline + Ammonia + Hydrogen peroxide + H2O (R04908, EC 1.4.3.4). Catalysed by monoamine oxidase: H9L13_05335.
* L-Selenocystathionine <=> Selenohomocysteine. L-Selenocystathionine + H2O <=> Selenohomocysteine + Ammonia + Pyruvate (R04941, EC 4.4.1.13). Catalysed by cysteine-S-conjugate beta-lyase: metC.
* Selenohomocysteine <=> L-Selenomethionine. Selenohomocysteine + 5-Methyltetrahydropteroyltri-L-glutamate <=> L-Selenomethionine + Tetrahydropteroyltri-L-glutamate (R09365, EC 2.1.1.13). Catalysed by 5-methyltetrahydrofolate--homocysteine methyltransferase: metH, H9L13_11765.
* L-Selenomethionine <=> Methaneselenol. L-Selenomethionine + H2O <=> Methaneselenol + Ammonia + 2-Oxobutanoate (R04770, EC 4.4.1.11). Catalysed by methionine-gamma-lyase: H9L13_00170.
* Guanosine 3'-phosphate <=> Guanosine. Guanosine 3'-phosphate + H2O <=> Guanosine + Orthophosphate (R02148, EC 3.1.3.6). Catalysed by 5'/3'-nucleotidase: surE.
* cis-2-Chloro-4-carboxymethylenebut-2-en-1,4-olide <=> 2-Chloromaleylacetate. cis-2-Chloro-4-carboxymethylenebut-2-en-1,4-olide + H2O <=> 2-Chloromaleylacetate (R05511, EC 3.1.1.45). Catalysed by carboxymethylenebutenolidase: H9L13_05620.
* L-Allothreonine <=> Glycine. L-Allothreonine <=> Glycine + Acetaldehyde (R06171, EC 4.1.2.48). Catalysed by threonine aldolase: H9L13_00285.
* 4-Fluoromuconolactone <=> 2-Maleylacetate. 4-Fluoromuconolactone + H2O <=> 2-Maleylacetate + Hydrofluoric acid (R08121, EC 3.1.1.45). Catalysed by carboxymethylenebutenolidase: H9L13_05620.
* (S)-2-Aminobutanoate <=> 2-Oxobutanoate. (S)-2-Aminobutanoate + 2-Oxoglutarate <=> 2-Oxobutanoate + L-Glutamate (R10991, EC 2.6.1.42). Catalysed by branched-chain amino acid aminotransferase: H9L13_09570, H9L13_11645.
* (S)-2-Aminobutanoate <=> gamma-L-Glutamyl-L-2-aminobutyrate. ATP + L-Glutamate + (S)-2-Aminobutanoate <=> ADP + Orthophosphate + gamma-L-Glutamyl-L-2-aminobutyrate (R10993, EC 6.3.2.2). Catalysed by glutamate---cysteine ligase: H9L13_04035.
* gamma-L-Glutamyl-L-2-aminobutyrate <=> Ophthalmate. ATP + gamma-L-Glutamyl-L-2-aminobutyrate + Glycine <=> ADP + Orthophosphate + Ophthalmate (R10994, EC 6.3.2.3). Catalysed by glutathione synthase: H9L13_02090, gshB.
* Acyl-[acyl-carrier protein] <=> Acyl phosphate. Acyl-[acyl-carrier protein] + Orthophosphate <=> Acyl phosphate + Acyl-carrier protein (R12240, EC 2.3.1.274). Catalysed by phosphate acyltransferase: plsX (H9L13_03190).
* Acyl-[acyl-carrier protein] + Malonyl-[acyl-carrier protein] <=> 3-Oxoacyl-[acyl-carrier protein] + CO2 + Acyl-carrier protein (R02768, EC 2.3.1.179). Catalysed by 3-oxoacyl-[acyl-carrier-protein] synthase II: fabF.

## Other genes on the map
* petA (H9L13_06195): ubiquinol-cytochrome c reductase iron-sulfur subunit [K00411; EC 7.1.1.8]
* H9L13_05800: F0F1 ATP synthase subunit alpha [K02111; EC 7.1.2.2, 7.2.2.1]
* atpD (H9L13_05790): F0F1 ATP synthase subunit beta [K02112; EC 7.1.2.2, 7.2.2.1]
* ctaD (H9L13_02715): cytochrome c oxidase subunit I [K02274; EC 7.1.1.9]
* coxB (H9L13_02710): cytochrome c oxidase subunit II [K02275; EC 7.1.1.9]
* H9L13_02755: cytochrome c oxidase subunit 3 [K02276; EC 7.1.1.9]
* cyoC (H9L13_03010): cytochrome o ubiquinol oxidase subunit III [K02299]
* cyoD (H9L13_03015): cytochrome o ubiquinol oxidase subunit IV [K02300]
* H9L13_12090: penicillin-binding protein 2 [K03587; EC 3.4.16.4]
* mtgA (H9L13_08225): monofunctional biosynthetic peptidoglycan transglycosylase [K03814; EC 2.4.99.28]
* H9L13_01575: PBP1A family penicillin-binding protein [K05366; EC 2.4.99.28, 3.4.16.4]
* H9L13_03655: transglycosylase domain-containing protein [K05366; EC 2.4.99.28, 3.4.16.4]
* mrdA (H9L13_06895): penicillin-binding protein 2 [K05515; EC 3.4.16.4]
* H9L13_08030: D-alanyl-D-alanine carboxypeptidase [K07258; EC 3.4.16.4]
* H9L13_03940: cytochrome c family protein [K08738]
* H9L13_00325: L-lactate dehydrogenase [K29125; EC 1.1.5.15]

This pathway is Metabolic pathways - Sphingomonas lutea.
KEGG pathway slut01100

## Modules complete in this genome
* Cysteine biosynthesis, serine => cysteine (M00021)
* Ornithine biosynthesis, glutamate => ornithine (M00028)
* De novo purine biosynthesis, PRPP + glutamine => IMP (M00048)
* Adenine ribonucleotide biosynthesis, IMP => ADP,ATP (M00049)
* Guanine ribonucleotide biosynthesis, IMP => GDP,GTP (M00050)
* Pyrimidine ribonucleotide biosynthesis, UMP => UDP/UTP,CDP/CTP (M00052)
* Polyamine biosynthesis, arginine => ornithine => putrescine (M00134)
* Deoxyribonucleotide biosynthesis, ADP/GDP/CDP/UDP => dATP/dGTP/dCTP/dUTP (M00053)
* beta-Oxidation, acyl-CoA synthesis (M00086)
* Tyrosine degradation, tyrosine => homogentisate (M00044)
* Histidine degradation, histidine => N-formiminoglutamate => glutamate (M00045)
* Succinate dehydrogenase, prokaryotes (M00149)
* Citrate cycle, first carbon oxidation, oxaloacetate => 2-oxoglutarate (M00010)
* Citrate cycle, second carbon oxidation, 2-oxoglutarate => oxaloacetate (M00011)
* Glyoxylate cycle (M00012)
* Glycolysis, core module involving three-carbon compounds (M00002)
* PRPP biosynthesis, ribose-5P => PRPP (M00005)
* Glutathione biosynthesis, glutamate => glutathione (M00118)
* Pantothenate biosynthesis, valine/L-aspartate => pantothenate (M00119)
* Pentose phosphate pathway, non-oxidative phase, fructose-6P => ribose-5P (M00007)
* Citrate cycle (TCA cycle, Krebs cycle) (M00009)
* Lycopene biosynthesis, geranylgeranyl-PP => lycopene (M00097)
* Cytochrome bc1 complex respiratory unit (M00151)
* Cytochrome c oxidase, prokaryotes (M00155)
* Galactonate degradation, De Ley-Doudoroff pathway, galactonate => glycerate-3P (M00552)
* Glycine cleavage system (M00621)
* Cytochrome o ubiquinol oxidase (M00417)
* F-type ATPase, prokaryotes and chloroplasts (M00157)
* Fatty acid biosynthesis, initiation (M00082)
* Fatty acid biosynthesis, elongation (M00083)
* Pyruvate oxidation, pyruvate => acetyl-CoA (M00307)
* Phosphatidylethanolamine (PE) biosynthesis, PA => PS => PE (M00093)
* Arginine biosynthesis, ornithine => arginine (M00844)
* dTDP-L-Rha biosynthesis, Glc-1P => dTDP-L-Rha (M00793)
* Lipoic acid biosynthesis, plants and bacteria, octanoyl-ACP => dihydrolipoyl-E2/H (M00881)
* Molybdenum cofactor biosynthesis, GTP => molybdenum cofactor (M00880)
* Pyrimidine deoxyribonucleotide biosynthesis, UDP => dTTP (M00938)
* Proline degradation, proline => glutamate (M00970)
* UDP-GlcNAc biosynthesis, prokaryotes, Fru-6P => UDP-GlcNAc (M00909)
* UDP-MurNAc biosynthesis, Fru-6P => UDP-MurNAc (M00995)
* UDP-GlcA/GalA biosynthesis, UDP-Glc => UDP-GlcA => UDP-GalA (M00999)
* UDP-Galf biosynthesis, UDP-Glc => UDP-Galf (M01004)
* Zeaxanthin biosynthesis, lycopene => beta-carotene => zeaxanthin (M01045)
* GDP-Man biosynthesis, Fru-6P => GDP-Man (M01000)

## Related pathways
* Glycolysis / Gluconeogenesis; Citrate cycle (TCA cycle); Pentose phosphate pathway; Pentose and glucuronate interconversions; Fructose and mannose metabolism; Galactose metabolism; Ascorbate and aldarate metabolism; Fatty acid biosynthesis; Fatty acid degradation; Steroid biosynthesis; Ubiquinone and other terpenoid-quinone biosynthesis; Oxidative phosphorylation; Arginine biosynthesis; Purine metabolism; Pyrimidine metabolism; Alanine, aspartate and glutamate metabolism; Glycine, serine and threonine metabolism; Monobactam biosynthesis; Cysteine and methionine metabolism; Valine, leucine and isoleucine degradation; Valine, leucine and isoleucine biosynthesis; Lysine biosynthesis; Lysine degradation; Penicillin and cephalosporin biosynthesis; Arginine and proline metabolism; Histidine metabolism; Tyrosine metabolism; Phenylalanine metabolism; Chlorocyclohexane and chlorobenzene degradation; Benzoate degradation; Fluorobenzoate degradation; Tryptophan metabolism; Phenylalanine, tyrosine and tryptophan biosynthesis; beta-Alanine metabolism; Taurine and hypotaurine metabolism; Selenocompound metabolism; Cyanoamino acid metabolism; D-Amino acid metabolism; Glutathione metabolism; Starch and sucrose metabolism; Amino sugar and nucleotide sugar metabolism; Streptomycin biosynthesis; Polyketide sugar unit biosynthesis; Acarbose and validamycin biosynthesis; Lipopolysaccharide biosynthesis; O-Antigen nucleotide sugar biosynthesis; Exopolysaccharide biosynthesis; Peptidoglycan biosynthesis; Teichoic acid biosynthesis; Glycerolipid metabolism; Inositol phosphate metabolism; Glycerophospholipid metabolism; Pyruvate metabolism; Toluene degradation; Aminobenzoate degradation; Glyoxylate and dicarboxylate metabolism; Propanoate metabolism; Styrene degradation; Butanoate metabolism; C5-Branched dibasic acid metabolism; One carbon pool by folate; Methane metabolism; Carbon fixation by Calvin cycle; Other carbon fixation pathways; Thiamine metabolism; Riboflavin metabolism; Vitamin B6 metabolism; Nicotinate and nicotinamide metabolism; Pantothenate and CoA biosynthesis; Biotin metabolism; Lipoic acid metabolism; Folate biosynthesis; Porphyrin metabolism; Terpenoid backbone biosynthesis; Carotenoid biosynthesis; Nitrogen metabolism; Sulfur metabolism; Degradation of flavonoids; Biosynthesis of various plant secondary metabolites; Biosynthesis of unsaturated fatty acids
